Organism: Escherichia coli
Category: Metabolite Pathway / Metabolic

Summary
Phospholipids are membrane components in E. coli. The major phospholipids of E. coli are phosphatidylethanolamine, phosphatidylglycerol, and cardiolipin. All phospholipids contain sn-glycerol-3-phosphate esterified with fatty acids at the sn-1 and sn-2 positions. The reaction starts from a glycerone phosphate (dihydroxyacetone phosphate) produced in glycolysis. The glycerone phosphate is transformed into an sn-glycerol 3-phosphate (glycerol 3 phosphate) by NADPH-driven glycerol-3-phosphate dehydrogenase. sn-Glycerol 3-phosphate is transformed to a 1-acyl-sn-glycerol 3-phosphate (lysophosphatidic acid). This can be achieved by an sn-glycerol-3-phosphate acyltransferase that interacts either with a long-chain acyl-CoA or with an acyl-[acp]. The 1-acyl-sn-glycerol 3-phosphate is transformed into a 1,2-diacyl-sn-glycerol 3-phosphate (phosphatidic acid) through a 1-acylglycerol-3-phosphate O-acyltransferase. This compound is then converted into a CPD-diacylglycerol through a CTP phosphatidate cytididyltransferase. CPD-diacylglycerol can be transformed either into an L-1-phosphatidylserine or an L-1-phosphatidylglycerol-phosphate through a phosphatidylserine synthase or a phosphatidylglycerophosphate synthase, respectively. The L-1-phosphatidylserine transforms into L-1-phosphatidylethanolamine through a phosphatidylserine decarboxylase. On the other hand, L-1-phosphatidylglycerol-phosphate gets transformed into an L-1-phosphatidyl-glycerol through a phosphatidylglycerophosphatase. These 2 products combine to produce a cardiolipin and an ethanolamine. The L-1 phosphatidyl-glycerol can also interact with cardiolipin synthase resulting in a glycerol and a cardiolipin.

Proteins
1-acyl-sn-glycerol-3-phosphate acyltransferase (plsC, P26647); Cardiolipin synthase (clsA, P0A6H8); Glycerol-3-phosphate dehydrogenase [NAD(P)+] (gpsA, P0A6S7); Phosphatidylglycerophosphatase A (pgpA, P18200); CDP-diacylglycerol--serine O-phosphatidyltransferase (pssA, P23830); Putative cardiolipin synthase ybhO (clsB, P0AA84); Acyl carrier protein (acpP, P0A6A8); Glycerol-3-phosphate acyltransferase (plsB, P0A7A7); CDP-diacylglycerol--glycerol-3-phosphate 3-phosphatidyltransferase (pgsA, P0ABF8); cardiolipin synthase c (clsC, P75919); Phosphatidate cytidylyltransferase (cdsA, P0ABG1); Phosphatidylserine decarboxylase proenzyme (psd, P0A8K1); Phosphatidylglycerophosphatase B (pgpB, P0A924)

Metabolites
CDP-DG(19:1(9Z)/18:1(9Z)); CL(14:0/14:0/14:0/14:0); CL(16:1(9Z)/16:1(9Z)/14:0/14:0); Carbon dioxide; Coenzyme A; Cytidine monophosphate; Cytidine triphosphate; DG(19:1(9Z)/18:1(9Z)/0:0); Dihydroxyacetone phosphate; Ethanolamine; Glycerol; Glycerol 3-phosphate; Hydrogen Ion; L-Serine; LPA(18:1(9Z)/0:0); NADP; NADPH; Octadecenoyl-CoA (N-C18:1CoA); PE(16:1(9Z)/16:1(9Z)); PG(14:0/14:0); PGP(14:0/14:0); PGP(18:1(9Z)/18:1(9Z)); PS(16:1(9Z)/16:1(9Z)); PS(19:iso/18:1(9Z)); Phosphate; Pyrophosphate; Stearoyl-CoA; Water

Reactions
1. Dihydroxyacetone phosphate + Hydrogen Ion + NADPH => NADP + Glycerol 3-phosphate; catalysed by glycerol-3-phosphate dehydrogenase (aerobic) (gpsA); EC 1.1.1.94
2. Acyl carrier protein (acpP) + Glycerol 3-phosphate => Acyl carrier protein (acpP) + LPA(18:1(9Z)/0:0); catalysed by Glycerol-3-phosphate acyltransferase (plsB)
3. LPA(18:1(9Z)/0:0) + Stearoyl-CoA => Coenzyme A + DG(19:1(9Z)/18:1(9Z)/0:0); catalysed by 1-acyl-sn-glycerol-3-phosphate acyltransferase (plsC)
4. Cytidine triphosphate + Hydrogen Ion + DG(19:1(9Z)/18:1(9Z)/0:0) => CDP-DG(19:1(9Z)/18:1(9Z)) + Pyrophosphate; catalysed by Phosphatidate cytidylyltransferase (cdsA)
5. CDP-DG(19:1(9Z)/18:1(9Z)) + Glycerol 3-phosphate => Cytidine monophosphate + Hydrogen Ion + PGP(18:1(9Z)/18:1(9Z)); catalysed by CDP-diacylglycerol--glycerol-3-phosphate 3-phosphatidyltransferase (pgsA)
6. CDP-DG(19:1(9Z)/18:1(9Z)) + L-Serine => Cytidine monophosphate + Hydrogen Ion + PS(19:iso/18:1(9Z)); catalysed by CDP-diacylglycerol--serine O-phosphatidyltransferase (pssA)
7. Acyl carrier protein (acpP) + LPA(18:1(9Z)/0:0) => Acyl carrier protein (acpP) + DG(19:1(9Z)/18:1(9Z)/0:0); catalysed by 1-acyl-sn-glycerol-3-phosphate acyltransferase (plsC)
8. Octadecenoyl-CoA (N-C18:1CoA) + Glycerol 3-phosphate => Coenzyme A + LPA(18:1(9Z)/0:0); catalysed by Glycerol-3-phosphate acyltransferase (plsB)
9. Water + PGP(14:0/14:0) => PG(14:0/14:0) + Phosphate; catalysed by phosphatidylglycerophosphatase (pgpB, pgpA)
10. PG(14:0/14:0) => Glycerol + CL(14:0/14:0/14:0/14:0); catalysed by cardiolipin synthase (clsB, clsA)
11. PS(16:1(9Z)/16:1(9Z)) + Hydrogen Ion => PE(16:1(9Z)/16:1(9Z)) + Carbon dioxide; catalysed by Phosphatidylserine decarboxylase proenzyme (psd)
12. PE(16:1(9Z)/16:1(9Z)) + PG(14:0/14:0) => Ethanolamine + CL(16:1(9Z)/16:1(9Z)/14:0/14:0); catalysed by cardiolipin synthase c (clsC)

Linked pathways
glycolysis and pyruvate dehydrogenase (SMP00807)

References
PMID 26443744, PMID 8041620, PMID 9278503, PMID 16738553, PMID 10074094, PMID 6251087, PMID 6997313, PMID 1557036, PMID 2995358, PMID 2002065, PMID 9205837, PMID 3042771, PMID 7610040, PMID 3003065, PMID 8195097, PMID 9097040, PMID 2846511, PMID 8940025

Pathway: Phospholipid Biosynthesis CL(16:1(9Z)/16:1(9Z)/14:0/14:0) (SMP0001525, PW001510)